One subsystem of Clostridium beijerinckii NCIMB 8052 (jmcamza/biotech-strains-gems), a genome-scale metabolic model of Clostridium beijerinckii NCIMB 8052: 4 reactions and 3 genes.
The model file names no subsystems; reactions are grouped by the subsystem or pathway that their identifiers have in BiGG, VMH, KEGG or MetaCyc, so a group may be only a fragment of its pathway.

- Alpha-D-Galactose 1-phosphate + H+ + UTP <-> Diphosphate + UDPgalactose in the cytosol. Galactose 1 phosphate uridylyltransferase (EC 2.7.7.64), encoded by KDJ94_RS21685 or galT.
- H2O + Raffinose -> D-Galactose + Sucrose in the cytosol. Raffinose galactohydrolase (EC 3.2.1.22), encoded by KDJ94_RS23260.
- H2O + Tryptophanyl-beta-D-glucuronide -> D-Glucuronate + H+ + L-Tryptophan in the cytosol. Beta-glucuronidase (tryptophanyl), no gene assigned.
- L-Tryptophan + UDP-D-glucuronate <-> UDP + Tryptophanyl-beta-D-glucuronide in the cytosol. Glucuronosyltransferase (tryptophanyl), no gene assigned.

Subsystem: Galactose metabolism